One subsystem of AGORA 1.03 Dysgonomonas gadei ATCC BAA-286, a genome-scale metabolic model of Dysgonomonas gadei ATCC BAA-286: 18 reactions and 34 genes.

1. Alpha-Amylase, Extracellular (Strch1 -> Strch2)
   8 Water + starch, structure 1 (1,6-{7[1,4-Glc], 4[1,4-Glc]}) → 8 D-glucose + starch, structure 2 (1,6-{2[1,4-Glc], [1,4-Glc]})  (extracellular space)

2. Oligo-1, 6-Glucosidase (Strch2 ->Strch3), Extracellular
   Water + starch, structure 2 (1,6-{2[1,4-Glc], [1,4-Glc]}) → D-glucose + Maltose  (extracellular space)

3. 1,4-beta-D-Glucan glucohydrolase, EC 3.2.1.21, 3.2.1.74
   cellobiose + Water → 2 D-glucose  (cytosol)
   Genes: (g.3127.peg.909 or g.3127.peg.1900 or g.3127.peg.522 or g.3127.peg.3052 or g.3127.peg.410 or g.3127.peg.2514 or g.3127.peg.3412) or (g.3127.peg.1703 or g.3127.peg.160 or g.3127.peg.2606 or g.3127.peg.1178 or g.3127.peg.3625 or g.3127.peg.1014)

4. beta-glucosidase (methyl-alpha-D-glucoside)
   Water + alpha-Methyl-D-glucoside ⇌ D-glucose + methanol  (cytosol)
   Genes: g.3127.peg.909 or g.3127.peg.1900 or g.3127.peg.522 or g.3127.peg.3052 or g.3127.peg.410 or g.3127.peg.2514 or g.3127.peg.3412

5. beta-glucosidase
   Water + beta-Methylglucoside ⇌ D-glucose + methanol  (cytosol)
   Genes: g.3127.peg.410 or g.3127.peg.3412 or g.3127.peg.2514 or g.3127.peg.909 or g.3127.peg.1900 or g.3127.peg.3052 or g.3127.peg.522

6. 1,4-beta-D-Glucan glucohydrolase, reversible
   cellobiose + Water ⇌ 2 beta D-glucose  (cytosol)
   Genes: (g.3127.peg.3412 or g.3127.peg.2514 or g.3127.peg.410 or g.3127.peg.3052 or g.3127.peg.522 or g.3127.peg.1900 or g.3127.peg.909) or (g.3127.peg.1583 or g.3127.peg.1171) or (g.3127.peg.1178 or g.3127.peg.1014 or g.3127.peg.3625 or g.3127.peg.160 or g.3127.peg.1703 or g.3127.peg.2606)

7. beta-fructofuranosidase, EC 3.2.1.26
   Water + Sucrose 6-phosphate → D-Fructose + D-Glucose 6-phosphate  (cytosol)
   Genes: g.3127.peg.1420 or g.3127.peg.149

8. alpha,alpha-trehalose-phosphate synthase (UDP-forming), EC 2.4.1.15
   D-Glucose 6-phosphate + UDPglucose → proton + alpha,alpha-Trehalose 6-phosphate + UDP  (cytosol)
   Genes: g.3127.peg.2439 or g.3127.peg.3820

9. trehalose-phosphatase, EC 3.1.3.12
   Water + alpha,alpha-Trehalose 6-phosphate → hydrogenphosphate + Trehalose  (cytosol)
   Genes: g.3127.peg.2439 or g.3127.peg.3820

10. maltose trehalose isomerase, EC 5.4.99.16
   Trehalose ⇌ Maltose  (cytosol)
   Genes: g.3127.peg.1927 or g.3127.peg.1184

11. Amylomaltase (maltotriose), EC 2.4.1.25
   Maltose + maltotriose → D-glucose + Maltotetraose  (cytosol)
   Genes: g.3127.peg.949

12. Amylomaltase (maltotetraose), EC 2.4.1.25
   Maltose + Maltotetraose → D-glucose + maltopentaose  (cytosol)
   Genes: g.3127.peg.949

13. Amylomaltase (maltopentaose), EC 2.4.1.25
   Maltose + maltopentaose → D-glucose + Maltohexaose  (cytosol)
   Genes: g.3127.peg.949

14. Amylomaltase (maltohexaose), EC 2.4.1.25
   Maltose + Maltohexaose → D-glucose + maltoheptaose  (cytosol)
   Genes: g.3127.peg.949

15. Alpha-Glucosidase, EC 3.2.1.20
   Water + Maltose → 2 D-glucose  (cytosol)
   Genes: (g.3127.peg.2821 or g.3127.peg.3887 or g.3127.peg.2972 or g.3127.peg.1276 or g.3127.peg.2653 or g.3127.peg.2048 or g.3127.peg.1954) or g.3127.peg.3200 or g.3127.peg.1929

16. Alpha, Alpha-Trehalase, EC 3.2.1.28
   Water + Trehalose → 2 D-glucose  (cytosol)
   Genes: g.3127.peg.1525

17. glycogen phosphorylase
   Glycogen + hydrogenphosphate → D-Glucose 1-phosphate  (cytosol)
   Genes: g.3127.peg.2489

18. 3 phospho D glyceroyl phosphate alpha D glucose 1 phosphate 6 phosphotransferase
   3-Phospho-D-glyceroyl phosphate + D-Glucose 1-phosphate ⇌ 3-Phospho-D-glycerate + Alpha-D-Glucose 1,6-bisphosphate  (cytosol)
   Genes: g.3127.peg.1722

Subsystem: Starch and sucrose metabolism